Organism: Rattus norvegicus
Category: Metabolic

Description
A triglyceride (TG, triacylglycerol, TAG, or triacylglyceride) is an ester derived from glycerol and three fatty acids. Triglycerides are the main constituents of body fat in humans and other animals, as well as vegetable fat. They are also present in the blood to enable the bidirectional transference of adipose fat and blood glucose from the liver, and are a major component of human skin oils (Wikipedia). De novo biosynthesis of triglycerides is also known as the phosphatidic acid pathway, and it is mainly associated with the liver and adipose tissue. All membrane-localized enzymes are coloured dark green in the image. First, dihydroxyacetone phosphate (or glycerone phosphate) from glycolysis is used by the cytosolic enzyme glycerol-3-phosphate dehydrogenase [NAD(+)] to synthesize sn-glycerol 3-phosphate. Second, the mitochondrial outer membrane enzyme glycerol-3-phosphate acyltransferase esterifies an acyl-group to the sn-1 position of sn-glycerol 3-phosphate to form 1-acyl-sn-glycerol 3-phosphate (lysophosphatidic acid or LPA). The next three steps are localized to the endoplasmic reticulum membrane. The enzyme 1-acyl-sn-glycerol-3-phosphate acyltransferase converts LPA into phosphatidic acid (1,2-diacyl-sn-glycerol 3-phosphate) by esterifying an acyl-group to the sn-2 position of the glycerol backbone. Next, magnesium-dependent phosphatidate phosphatase catalyzes the conversion of phosphatidic acid into diacylglycerol. Last, the enzyme diacylglycerol O-acyltransferase synthesizes triacylglycerol from diacylglycerol and a fatty acyl-CoA.

Proteins
Glycerol-3-phosphate dehydrogenase [NAD(+)] (Gpd1l, D3ZAP9); Glycerol-3-phosphate acyltransferase 2, mitochondrial (Gpat2, D3ZI76); 1-acylglycerol-3-phosphate O-acyltransferase 1; Lipin 2; Diacylglycerol O-acyltransferase 1 (Dgat1, Q9ERM3)

Metabolites
Coenzyme A; DG(16:1(9Z)/16:1(9Z)/0:0); Dihydroxyacetone phosphate; Eicosapentaenoyl-CoA; Glycerol 3-phosphate; Hydrogen Ion; LPA(16:1(9Z)/0:0); NAD; NADH; PA(16:1(9Z)/16:1(9Z)); Palmitoleyl-CoA; Phosphate; TG(16:1(9Z)/16:1(9Z)/20:5(5Z,8Z,11Z,14Z,17Z)); Water

Steps
1. NADH + Dihydroxyacetone phosphate + Hydrogen Ion => NAD + Glycerol 3-phosphate; enzyme: Glycerol-3-phosphate dehydrogenase [NAD(+)], cytoplasmic (Gpd1l)
2. Palmitoleyl-CoA + Glycerol 3-phosphate => Coenzyme A + LPA(16:1(9Z)/0:0); enzyme: Glycerol-3-phosphate acyltransferase 2, mitochondrial (Gpat2)
3. Transport: LPA(16:1(9Z)/0:0) [Mitochondrial Outer Membrane] => LPA(16:1(9Z)/0:0) [Endoplasmic Reticulum Membrane]
4. LPA(16:1(9Z)/0:0) + Palmitoleyl-CoA => Coenzyme A + PA(16:1(9Z)/16:1(9Z)); enzyme: 1-acylglycerol-3-phosphate O-acyltransferase 1
5. Water + PA(16:1(9Z)/16:1(9Z)) => DG(16:1(9Z)/16:1(9Z)/0:0) + Phosphate; enzyme: Lipin 2
6. DG(16:1(9Z)/16:1(9Z)/0:0) + Eicosapentaenoyl-CoA => Coenzyme A + TG(16:1(9Z)/16:1(9Z)/20:5(5Z,8Z,11Z,14Z,17Z)); enzyme: Diacylglycerol O-acyltransferase (Dgat1)

Linked pathways
Glycolysis via Dihydroxyacetone phosphate

Pathway: De Novo Triacylglycerol Biosynthesis TG(16:1(9Z)/16:1(9Z)/20:5(5Z,8Z,11Z,14Z,17Z)) (SMP0089500, PW090520)